Pentose and glucuronate interconversions in Candidatus Arthromitus sp. SFB-rat-Yit
Subsystem of Path2Models BMID000000140526, a genome-scale metabolic model of Candidatus Arthromitus sp. SFB-rat-Yit. It holds 6 reactions and 6 genes.
The model assigns no subsystems; reactions are grouped by the KEGG pathway of their KEGG reaction, so a group may be only a fragment of its pathway. Arrows are two-way because the pipeline did not curate directions.

1. UTP:alpha-D-glucose-1-phosphate uridylyltransferase, EC 2.7.7.9
   H(+) + diphosphate(3-) + UDP-D-glucose(2-) <-> H(+) + UTP (3-) + alpha-D-glucose 1-phosphate(2-)  (intracellular)
   Genes: RATSFB_0057 or MetaCyc_GJV4_71_MONOMER
   KEGG R00289

2. ATP:L-xylulose 1-phosphotransferase, EC 2.7.1.5
   ATP + L-Xylulose <-> ADP + L-Xylulose 1-phosphate  (intracellular)
   Genes: RATSFB_0367
   KEGG R01902

3. D-Ribulose-5-phosphate 3-epimerase, EC 5.1.3.1
   D-xylulose 5-phosphate(2-) <-> D-ribulose 5-phosphate(2-)  (intracellular)
   KEGG R01529

4. L-ribulose-5-phosphate 4-epimerase, EC 5.1.3.4
   D-xylulose 5-phosphate(2-) <-> L-ribulose 5-phosphate(2-)  (intracellular)
   Genes: MetaCyc_GJV4_895_MONOMER
   KEGG R05850

5. L-ribulose-5-phosphate 3-epimerase, EC 5.-.-.-, 5.1.3.1, 5.1.3.22
   L-xylulose 5-phosphate(2-) <-> L-ribulose 5-phosphate(2-)  (intracellular)
   Genes: RATSFB_0853 or MetaCyc_GJV4_894_MONOMER
   KEGG R03244

6. 3-dehydro-L-gulonate-6-phosphate carboxy-lyase, EC 4.1.1.85
   H(+) + 3-dehydro-L-gulonate 6-phosphate <-> L-xylulose 5-phosphate(2-) + CO(2)  (intracellular)
   KEGG R07125

Genes: RATSFB_0057, MetaCyc_GJV4_71_MONOMER, RATSFB_0367, RATSFB_0853, MetaCyc_GJV4_894_MONOMER, MetaCyc_GJV4_895_MONOMER